One subsystem of EMBL GEMs Mesoflavibacter zeaxanthinifaciens DSM 18436, a genome-scale metabolic model of Mesoflavibacter zeaxanthinifaciens DSM 18436: 4 reactions and 4 genes.
The model file names no subsystems; reactions are grouped by the subsystem or pathway that their identifiers have in BiGG, VMH, KEGG or MetaCyc, so a group may be only a fragment of its pathway.

1. DCMP deaminase, EC 3.5.4.12
   DCMP + H+ + H2O <-> DUMP + Ammonium  (cytosol)
   Genes: WP_027879235.1 or WP_027879546.1

2. ITP:cytidine 5'-phosphotransferase, EC 2.7.1.48
   Cytidine + ITP -> CMP + H+ + IDP  (cytosol)
   Genes: WP_027880653.1

3. Pyruvate kinase(5), EC 2.7.1.40
   H+ + IDP + Phosphoenolpyruvate -> ITP + Pyruvate  (cytosol)
   Genes: WP_027879418.1

4. Uridine kinase (ITP:Uridine), EC 2.7.1.48
   ITP + Uridine -> H+ + IDP + UMP  (cytosol)
   Genes: WP_027880653.1

Genes: WP_027879235.1, WP_027879546.1, WP_027880653.1, WP_027879418.1

Subsystem: Pyrimidine metabolism